1235800.0 (lanl/friendlyNets): Pyrimidine metabolism
Organism: Lachnospiraceae bacterium 10-1
46 reactions and 35 genes.
The model file names no subsystems; reactions are grouped by the subsystem or pathway that their identifiers have in BiGG, VMH, KEGG or MetaCyc, so a group may be only a fragment of its pathway.

1. ATP:CMP phosphotransferase, EC 2.7.4.14, 2.7.4.25
   ATP + CMP + H+ <-> ADP + CDP  (cytosol)
   Genes: EOS75045.1 or EOS78402.1 or EOS78590.1

2. ATP:CDP phosphotransferase, EC 2.7.4.6
   ATP + CDP -> ADP + CTP  (cytosol)

3. 2'-Deoxyuridine 5'-triphosphate:oxydized-thioredoxin 2'-oxidoreductase, EC 1.17.4.2
   trdrd + CTP -> trdox + H2O + dCTP  (cytosol)
   Genes: EOS75185.1 or EOS75735.1 or EOS76259.1

4. dCTP:cytidine 5'-phosphotransferase, EC 2.7.1.48
   dCTP + Cytidine <-> CMP + H+ + dCDP  (cytosol)
   Genes: EOS76215.1

5. ATP:dCMP phosphotransferase, EC 2.7.4.14, 2.7.4.25
   dCMP + ATP + H+ <-> dCDP + ADP  (cytosol)
   Genes: EOS75045.1 or EOS78402.1 or EOS78590.1

6. dCTP:uridine 5'-phosphotransferase, EC 2.7.1.48
   Uridine + dCTP <-> H+ + UMP + dCDP  (cytosol)
   Genes: EOS76215.1

7. dATP:uridine 5'-phosphotransferase, EC 2.7.1.48
   dATP + Uridine <-> dADP + H+ + UMP  (cytosol)
   Genes: EOS76215.1

8. Uridine 5'-monophosphate phosphohydrolase, EC 3.1.3.5
   H2O + UMP -> Phosphate + Uridine  (cytosol)
   Genes: EOS77383.1 or EOS78247.1

9. dTTP:uridine 5'-phosphotransferase, EC 2.7.1.48
   Uridine + TTP -> H+ + UMP + dTDP  (cytosol)
   Genes: EOS76215.1

10. dGTP:uridine 5'-phosphotransferase, EC 2.7.1.48
   dGTP + Uridine <-> H+ + UMP + dGDP  (cytosol)
   Genes: EOS76215.1

11. ATP:UMP phosphotransferase, EC 2.7.4.14, 2.7.4.22, 2.7.4.4
   ATP + H+ + UMP <-> ADP + UDP  (cytosol)
   Genes: EOS73153.1

12. dUTP:uridine 5'-phosphotransferase, EC 2.7.1.48
   Uridine + dUTP <-> H+ + UMP + dUDP  (cytosol)
   Genes: EOS76215.1

13. dUTP:cytidine 5'-phosphotransferase, EC 2.7.1.48
   dUTP + Cytidine <-> dUDP + CMP + H+  (cytosol)
   Genes: EOS76215.1

14. dGTP:cytidine 5'-phosphotransferase, EC 2.7.1.48
   dGTP + Cytidine <-> CMP + H+ + dGDP  (cytosol)
   Genes: EOS76215.1

15. ATP:dTDP phosphotransferase, EC 2.7.4.6
   ATP + dTDP -> ADP + TTP  (cytosol)

16. dTTP:cytidine 5'-phosphotransferase, EC 2.7.1.48
   TTP + Cytidine -> CMP + H+ + dTDP  (cytosol)
   Genes: EOS76215.1

17. UTP:uridine 5'-phosphotransferase, EC 2.7.1.48
   UTP + Uridine -> UDP + H+ + UMP  (cytosol)
   Genes: EOS76215.1

18. Uridine:phosphate alpha-D-ribosyltransferase, EC 2.4.2.2, 2.4.2.3
   Phosphate + Uridine <-> Uracil + Ribose 1-phosphate  (cytosol)
   Genes: EOS77936.1 or EOS78515.1

19. UMP:diphosphate phospho-alpha-D-ribosyltransferase, EC 2.4.2.9
   Uracil + PRPP -> PPi + H+ + UMP  (cytosol)
   Genes: EOS75776.1

20. deoxyuridine:orthophosphate 2-deoxy-D-ribosyltransferase, EC 2.4.2.1, 2.4.2.23, 2.4.2.3
   Phosphate + Deoxyuridine <-> Uracil + deoxyribose-1-phosphate  (cytosol)
   Genes: EOS75176.1 or EOS78515.1

21. thymidine:phosphate deoxy-alpha-D-ribosyltransferase, EC 2.4.2.2, 2.4.2.4
   Thymidine + Phosphate <-> Thymine + deoxyribose-1-phosphate  (cytosol)
   Genes: EOS78515.1

22. Cytidine:orthophosphate alpha-D-ribosyltransferase, EC 2.4.2.2
   Phosphate + Cytidine <-> Cytosine + Ribose 1-phosphate  (cytosol)
   Genes: EOS78515.1

23. dATP:cytidine 5'-phosphotransferase, EC 2.7.1.48
   dATP + Cytidine <-> CMP + H+ + dADP  (cytosol)
   Genes: EOS76215.1

24. NADPH:oxidized-thioredoxin oxidoreductase, EC 1.6.4.5, 1.8.1.9
   NADPH + H+ + trdox <-> NADP + trdrd  (cytosol)
   Genes: EOS77164.1

25. 2'-Deoxyuridine 5'-triphosphate:oxydized-thioredoxin 2'-oxidoreductase, EC 1.17.4.2
   UTP + trdrd -> H2O + dUTP + trdox  (cytosol)
   Genes: EOS75185.1 or EOS75735.1 or EOS76259.1

26. dUTP nucleotidohydrolase, EC 3.6.1.19, 3.6.1.23
   H2O + dUTP -> PPi + 2 H+ + dUMP  (cytosol)
   Genes: EOS75187.1

27. 2'-Deoxyuridine 5'-monophosphate phosphohydrolase, EC 3.1.3.5
   H2O + dUMP -> Phosphate + Deoxyuridine  (cytosol)
   Genes: EOS77383.1 or EOS78247.1

28. ATP:deoxyuridine 5'-phosphotransferase, EC 2.7.1.21
   ATP + Deoxyuridine -> ADP + H+ + dUMP  (cytosol)

29. 5,10-Methylenetetrahydrofolate:dUMP C-methyltransferase, EC 2.1.1.45
   5-10-Methylenetetrahydrofolate + dUMP -> dTMP + Dihydrofolate  (cytosol)
   Genes: EOS76445.1

30. Thymidylate 5'-phosphohydrolase, EC 3.1.3.35, 3.1.3.5
   dTMP + H2O -> Phosphate + Thymidine  (cytosol)
   Genes: EOS77383.1 or EOS78247.1

31. ATP:dTMP phosphotransferase, EC 2.7.4.12, 2.7.4.13, 2.7.4.9
   ATP + H+ + dTMP -> ADP + dTDP  (cytosol)

32. 2'-Deoxycytidine 5'-monophosphate phosphohydrolase, EC 3.1.3.-, 3.1.3.5
   H2O + dCMP -> Deoxycytidine + Phosphate  (cytosol)
   Genes: EOS77383.1 or EOS78247.1

33. Deoxycytidine aminohydrolase, EC 3.5.4.14, 3.5.4.5
   H2O + H+ + Deoxycytidine -> Deoxyuridine + NH3  (cytosol)
   Genes: EOS75177.1 or EOS75563.1 or EOS77934.1 or EOS77747.1

34. dCMP aminohydrolase, EC 3.5.4.12
   H2O + H+ + dCMP -> dUMP + NH3  (cytosol)
   Genes: EOS76427.1

35. (S)-Dihydroorotate amidohydrolase, EC 3.5.2.3
   S-Dihydroorotate + H2O <-> N-Carbamoyl-L-aspartate + H+  (cytosol)
   Genes: EOS74070.1

36. Cytidine-5'-monophosphate phosphohydrolase, EC 3.1.3.5, 3.1.3.91
   H2O + CMP -> Phosphate + Cytidine  (cytosol)
   Genes: EOS77383.1 or EOS78247.1

37. Cytidine aminohydrolase, EC 3.5.4.5
   H2O + H+ + Cytidine -> NH3 + Uridine  (cytosol)
   Genes: EOS75177.1 or EOS75563.1 or EOS77934.1 or EOS77747.1

38. P1,P4-bis(5'-uridyl)-tetraphosphate uridylohydrolase, EC 3.6.1.17
   UppppU + H2O -> UTP + H+ + UMP  (cytosol)
   Genes: EOS72430.1

39. UTP:L-glutamine amido-ligase (ADP-forming), EC 6.3.4.2
   H2O + ATP + L-Glutamine + UTP -> ADP + Phosphate + L-Glutamate + CTP + 2 H+  (cytosol)
   Genes: EOS73546.1

40. UTP:ammonia ligase(ADP-forming), EC 6.3.4.2
   ATP + NH3 + UTP -> ADP + Phosphate + CTP + 2 H+  (cytosol)
   Genes: EOS73546.1

41. hydrogen-carbonate:L-glutamine amido-ligase (ADP-forming, carbamate-phosphorylating), EC 6.3.5.5
   H2O + 2 ATP + L-Glutamine + H2CO3 -> 2 ADP + Phosphate + L-Glutamate + 2 H+ + Carbamoylphosphate  (cytosol)
   Genes: (EOS73882.1 or EOS77544.1) and EOS77545.1

42. Carbamoyl-phosphate:L-aspartate carbamoyltransferase, EC 2.1.3.2
   L-Aspartate + Carbamoylphosphate -> Phosphate + H+ + N-Carbamoyl-L-aspartate  (cytosol)
   Genes: EOS78262.1 or EOS78263.1

43. (S)-dihydroorotate:NAD+ oxidoreductase, EC 1.3.1.14, 1.3.3.2
   NAD + S-Dihydroorotate <-> NADH + H+ + Orotate  (cytosol)
   Genes: EOS74071.1 or EOS74836.1 or EOS74072.1

44. Orotidine-5'-phosphate:diphosphate phospho-alpha-D-ribosyl-transferase, EC 2.4.2.10
   Orotate + PRPP -> PPi + H+ + Orotidylic acid  (cytosol)
   Genes: EOS76247.1

45. orotidine-5'-phosphate carboxy-lyase (UMP-forming), EC 4.1.1.23
   Orotidylic acid + H+ -> UMP + CO2  (cytosol)
   Genes: EOS76258.1

46. ATP:UDP phosphotransferase, EC 2.7.4.6
   ATP + UDP -> ADP + UTP  (cytosol)

Genes: EOS75045.1, EOS78402.1, EOS78590.1, EOS76215.1, EOS77383.1, EOS78247.1, EOS75185.1, EOS75735.1, EOS76259.1, EOS76258.1, EOS76427.1, EOS76247.1, EOS74070.1, EOS78515.1, EOS75776.1, EOS73546.1, EOS78262.1, EOS78263.1, EOS72430.1, EOS73882.1, EOS77544.1, EOS77545.1, EOS77936.1, EOS74071.1, EOS74836.1, EOS74072.1, EOS75177.1, EOS75563.1, EOS77934.1, EOS77747.1, EOS73153.1, EOS75176.1, EOS75187.1, EOS77164.1, EOS76445.1